KEGG-2 (Salb-GEM): Retinol metabolism
Organism: Streptomyces albus J1074
5 reactions and 11 genes.

1. retinol:NAD+ oxidoreductase, EC 1.1.1.1, 1.1.1.105
   NAD+ + Retinol ⇌ NADH + H+ + Retinal  (system)
   Genes: WP_003947267.1 or WP_015508313.1 or WP_015507862.1 or WP_003946788.1 or WP_003949273.1 or WP_015507807.1 or WP_003951372.1 or WP_008405136.1
   Note: Included by getKEGGModelFromOrganism (using HMMs)

2. retinol: NADP+ oxidoreductase, EC 1.1.1.300, 1.1.1.-
   NADP+ + Retinol ⇌ NADPH + H+ + Retinal  (system)
   Genes: WP_015506953.1 or WP_015506934.1 or WP_015506866.1
   Note: Included by getKEGGModelFromOrganism (using HMMs)

3. rxn11894, EC 1.1.1.-
   NADP+ + 9-cis-Retinol ⇌ NADPH + H+ + 9-cis-Retinal  (system)
   Genes: WP_015506953.1 or WP_015506934.1 or WP_015506866.1
   Note: Included by getKEGGModelFromOrganism (using HMMs)

4. rxn03415
   Bathorhodopsin → Lumirhodopsin  (system)
   Note: Included by getKEGGModelFromOrganism (using HMMs). Spontaneous reaction

5. rxn04144
   Lumirhodopsin → Metarhodopsin  (system)
   Note: Included by getKEGGModelFromOrganism (using HMMs). Spontaneous reaction